Cardiolipin Biosynthesis CL(14:0/15:0/i-18:0/i-21:0) (SMP0274015)

Organism: Mus musculus
Category: Metabolite Pathway / Metabolic

Summary:
Cardiolipin (CL) is an important component of the inner mitochondrial membrane where it constitutes about 20% of the total lipid composition. It is essential for the optimal function of numerous enzymes that are involved in mitochondrial energy metabolism (Wikipedia). Cardiolipin biosynthesis occurs mainly in the mitochondria, but there also exists an alternative synthesis route for CDP-diacylglycerol that takes place in the endoplasmic reticulum. This second route may supplement this pathway. All membrane-localized enzymes are coloured dark green in the image. First, dihydroxyacetone phosphate (or glycerone phosphate) from glycolysis is used by the cytosolic enzyme glycerol-3-phosphate dehydrogenase [NAD(+)] to synthesize sn-glycerol 3-phosphate. Second, the mitochondrial outer membrane enzyme glycerol-3-phosphate acyltransferase esterifies an acyl-group to the sn-1 position of sn-glycerol 3-phosphate to form 1-acyl-sn-glycerol 3-phosphate (lysophosphatidic acid or LPA). Third, the enzyme 1-acyl-sn-glycerol-3-phosphate acyltransferase converts LPA into phosphatidic acid (PA or 1,2-diacyl-sn-glycerol 3-phosphate) by esterifying an acyl-group to the sn-2 position of the glycerol backbone. PA is then transferred to the inner mitochondrial membrane to continue cardiolipin synthesis. Fourth, magnesium-dependent phosphatidate cytidylyltransferase catalyzes the conversion of PA into CDP-diacylglycerol. Fifth, CDP-diacylglycerol--glycerol-3-phosphate 3-phosphatidyltransferase synthesizes phosphatidylglycerophosphate (PGP). Sixth, phosphatidylglycerophosphatase and protein-tyrosine phosphatase dephosphorylates PGP to form phosphatidylglycerol (PG). Last, cardiolipin synthase catalyzes the synthesis of cardiolipin by transferring a phosphatidyl group from a second CDP-diacylglycerol to PG. It requires a divalent metal cation cofactor.

References:
PMID 3027100, PMID 3755721, PMID 3015943, PMID 1721057, PMID 16682971, PMID 16141072